A KEGG organism pathway
Organism: Bradyrhizobium guangdongense (Prokaryotes > Bacteria > Alphaproteobacteria > Bradyrhizobium) (part 2 of 3)
Genes are placed on KEGG's reference pathway by orthology. The organism may not use every step.

Further reactions:
* 2-Methylbenzaldehyde <=> o-Toluate. 2-Methylbenzaldehyde + NADP+ + H2O <=> o-Toluate + NADPH + H+ (R05663, EC 1.2.1.28). Catalysed by benzaldehyde dehydrogenase (NAD): X265_29055, X265_37875.
* 3-Methylbenzaldehyde <=> m-Methylbenzoate. 3-Methylbenzaldehyde + NADP+ + H2O <=> m-Methylbenzoate + NADPH + H+ (R05664, EC 1.2.1.28). Catalysed by benzaldehyde dehydrogenase (NAD): X265_29055, X265_37875.
* Benzoate <=> (1R,6S)-1,6-Dihydroxycyclohexa-2,4-diene-1-carboxylate. Benzoate + NADH + H+ + Oxygen <=> (1R,6S)-1,6-Dihydroxycyclohexa-2,4-diene-1-carboxylate + NAD+ (R05621, EC 1.14.12.10). Catalysed by benzoate/toluate 1,2-dioxygenase subunit alpha: X265_06285; benzoate/toluate 1,2-dioxygenase subunit beta: X265_06290.
* Toluate <=> cis-1,2-Dihydroxy-4-methylcyclohexa-3,5-diene-1-carboxylate. Toluate + Oxygen + NADH + H+ <=> cis-1,2-Dihydroxy-4-methylcyclohexa-3,5-diene-1-carboxylate + NAD+ (R05290, EC 1.14.12.-). Catalysed by benzoate/toluate 1,2-dioxygenase subunit alpha: X265_06285; benzoate/toluate 1,2-dioxygenase subunit beta: X265_06290.
* o-Toluate <=> 1,2-Dihydroxy-6-methylcyclohexa-3,5-dienecarboxylate. o-Toluate + Oxygen + NADH + H+ <=> 1,2-Dihydroxy-6-methylcyclohexa-3,5-dienecarboxylate + NAD+ (R05428, EC 1.14.12.-). Catalysed by benzoate/toluate 1,2-dioxygenase subunit alpha: X265_06285; benzoate/toluate 1,2-dioxygenase subunit beta: X265_06290.
* m-Methylbenzoate <=> 1,6-Dihydroxy-5-methylcyclohexa-2,4-dienecarboxylate. m-Methylbenzoate + NADH + Oxygen + H+ <=> 1,6-Dihydroxy-5-methylcyclohexa-2,4-dienecarboxylate + NAD+ (R05665, EC 1.14.12.-). Catalysed by benzoate/toluate 1,2-dioxygenase subunit alpha: X265_06285; benzoate/toluate 1,2-dioxygenase subunit beta: X265_06290.
* Acetate <=> Acetyl-CoA. ATP + Acetate + CoA <=> AMP + Diphosphate + Acetyl-CoA (R00235, EC 6.2.1.1). Catalysed by acetyl-CoA synthetase: acs (X265_01400), X265_23625, X265_31150.
* 10-Formyltetrahydrofolate <=> 5,10-Methenyltetrahydrofolate. 5,10-Methenyltetrahydrofolate + H2O <=> 10-Formyltetrahydrofolate + H+ (R01655, EC 3.5.4.9). Catalysed by methylenetetrahydrofolate dehydrogenase (NADP+) / methenyltetrahydrofolate cyclohydrolase: X265_01520.
* 5,10-Methenyltetrahydrofolate <=> 5,10-Methylenetetrahydrofolate. 5,10-Methylenetetrahydrofolate + NADP+ <=> 5,10-Methenyltetrahydrofolate + NADPH (R01220, EC 1.5.1.5). Catalysed by methylenetetrahydrofolate dehydrogenase (NADP+) / methenyltetrahydrofolate cyclohydrolase: X265_01520.
* 5,10-Methylenetetrahydrofolate <=> 5-Methyltetrahydrofolate. 5-Methyltetrahydrofolate + NAD+ <=> 5,10-Methylenetetrahydrofolate + NADH + H+ (R07168, EC 1.5.1.54). Catalysed by methylenetetrahydrofolate reductase (NADH): metF (X265_06510).
* (2R)-3-Sulfolactate <=> 3-Sulfopyruvate. (2R)-3-Sulfolactate + NAD+ <=> 3-Sulfopyruvate + NADH + H+ (R07136, EC 1.1.1.37). Catalysed by malate dehydrogenase: mdh.
* D-Galactonate <=> 2-Dehydro-3-deoxy-D-galactonate. D-Galactonate <=> 2-Dehydro-3-deoxy-D-galactonate + H2O (R03033, EC 4.2.1.6). Catalysed by galactonate dehydratase: X265_22265.
* 3-Oxopropanoate <=> Acetyl-CoA. 3-Oxopropanoate + CoA + NAD+ <=> Acetyl-CoA + CO2 + NADH + H+ (R00705, EC 1.2.1.18, 1.2.1.27). Catalysed by malonate-semialdehyde dehydrogenase (acetylating) / methylmalonate-semialdehyde dehydrogenase: mmsA (X265_23645).
* 3-Oxopropanoate <=> Acetyl-CoA. 3-Oxopropanoate + CoA + NADP+ <=> Acetyl-CoA + CO2 + NADPH + H+ (R00706, EC 1.2.1.18). Catalysed by malonate-semialdehyde dehydrogenase (acetylating) / methylmalonate-semialdehyde dehydrogenase: mmsA.
* D-Fructose 6-phosphate <=> D-Fructose 1,6-bisphosphate. ATP + D-Fructose 6-phosphate <=> ADP + D-Fructose 1,6-bisphosphate (R00756, EC 2.7.1.11). Catalysed by 6-phosphofructokinase 2: X265_27615.
* Oxaloacetate <=> Phosphoenolpyruvate. ATP + Oxaloacetate <=> ADP + Phosphoenolpyruvate + CO2 (R00341, EC 4.1.1.49). Catalysed by phosphoenolpyruvate carboxykinase (ATP): X265_04330.
* L-Aspartate 4-semialdehyde <=> L-Aspartate. L-Aspartate 4-semialdehyde + NAD+ + H2O <=> L-Aspartate + NADH + H+ (R09805, EC 1.2.1.-). Catalysed by aspartate-semialdehyde dehydrogenase: X265_36615.
* Benzaldehyde <=> Benzoate. Benzaldehyde + NAD+ + H2O <=> Benzoate + NADH + H+ (R01419, EC 1.2.1.28). Catalysed by benzaldehyde dehydrogenase (NAD): X265_29055, X265_37875.
* Phthalate <=> cis-4,5-Dihydroxycyclohexa-1(6),2-diene-1,2-dicarboxylate. Phthalate + Oxygen + NADH + H+ <=> cis-4,5-Dihydroxycyclohexa-1(6),2-diene-1,2-dicarboxylate + NAD+ (R03630, EC 1.14.12.7). Catalysed by phthalate 4,5-dioxygenase: X265_35300.
* Methanol <=> Formaldehyde. Methanol + 2 Ferricytochrome cL <=> Formaldehyde + 2 Ferrocytochrome cL + 2 H+ (R01146, EC 1.1.2.10). Catalysed by lanthanide-dependent methanol dehydrogenase: X265_08495, X265_11190.
* Thiosulfate <=> Sulfate. Thiosulfate + 5 H2O + 8 Ferricytochrome c <=> 2 Sulfate + 8 Ferrocytochrome c + 10 H+ (R10151). Catalysed by L-cysteine S-thiosulfotransferase: soxA (X265_02700), soxA (X265_27200), soxA (X265_34990); L-cysteine S-thiosulfotransferase: soxX (X265_02685), soxX (X265_27185), soxX (X265_34975); S-sulfosulfanyl-L-cysteine sulfohydrolase: soxB (X265_02705), soxB (X265_35000); sulfane dehydrogenase subunit SoxC: soxC (X265_02710), soxC (X265_11880); sulfur-oxidizing protein SoxY: soxY (X265_02690), X265_11270, X265_27190, soxY (X265_34980); sulfur-oxidizing protein SoxZ: soxZ (X265_02695), soxZ (X265_27195), soxZ (X265_34985); S-disulfanyl-L-cysteine oxidoreductase SoxD: X265_02715, X265_11885.
* Anthranilate <=> Catechol. Anthranilate + Oxygen + NADH + H+ <=> Catechol + Ammonia + CO2 + NAD+ (R00823, EC 1.14.12.1). Catalysed by anthranilate 1,2-dioxygenase ferredoxin reductase component: X265_06295.
* Anthranilate <=> Catechol. Anthranilate + Oxygen + NADPH + H+ <=> Catechol + Ammonia + CO2 + NADP+ (R00825, EC 1.14.12.1). Catalysed by anthranilate 1,2-dioxygenase ferredoxin reductase component: X265_06295.
* Hydrogen sulfide <=> Sulfur. Hydrogen sulfide + 2 Ferricytochrome c <=> Sulfur + 2 Ferrocytochrome c + 2 H+ (R09499, EC 1.8.2.3). Catalysed by sulfide dehydrogenase [flavocytochrome c] flavoprotein chain: X265_27180.
* (Z)-But-2-ene-1,2,3-tricarboxylate <=> (2S,3R)-3-Hydroxybutane-1,2,3-tricarboxylate. (2S,3R)-3-Hydroxybutane-1,2,3-tricarboxylate <=> (Z)-But-2-ene-1,2,3-tricarboxylate + H2O (R04425, EC 4.2.1.99). Catalysed by aconitate hydratase A / 2-methylisocitrate dehydratase: acnA.
* Acetaldehyde <=> Acetate. Acetaldehyde + NAD+ + H2O <=> Acetate + NADH + H+ (R00710, EC 1.2.1.3). Catalysed by aldehyde dehydrogenase (NAD+): X265_11010, X265_24445, X265_26795, X265_32265.
* Acetate <=> Acetyl-CoA. ATP + Acetate + CoA <=> ADP + Acetyl-CoA + Orthophosphate (R00229, EC 6.2.1.13). Catalysed by acetate---CoA ligase (ADP-forming): X265_03210, X265_29710.
* Acetaldehyde <=> Acetate. Acetaldehyde + NADP+ + H2O <=> Acetate + NADPH + H+ (R00711, EC 1.2.1.-). Catalysed by aldehyde dehydrogenase: X265_20520.
* Acetylene <=> Ethylene. Acetylene + Reduced ferredoxin + 2 H+ + ATP + H2O <=> Ethylene + Oxidized ferredoxin + ADP + Orthophosphate (R05496, EC 1.18.6.1). Catalysed by nitrogenase molybdenum-iron protein alpha chain: nifD (X265_37265); nitrogenase iron protein NifH: nifH (X265_37345); nitrogenase molybdenum-iron protein beta chain: nifK (X265_37270).
* Glycolate <=> Glyoxylate. Glycolate + NADP+ <=> Glyoxylate + NADPH + H+ (R00465, EC 1.1.1.79). Catalysed by glyoxylate/hydroxypyruvate reductase: X265_07355, X265_09680.
* Glycolate <=> Glyoxylate. Glycolate + Oxygen <=> Glyoxylate + Hydrogen peroxide (R00475, EC 1.1.3.15). Catalysed by glycolate dehydrogenase FAD-linked subunit: X265_06230, X265_32005; glycolate dehydrogenase FAD-binding subunit: X265_06235, X265_31995; glycolate dehydrogenase iron-sulfur subunit: X265_06240, X265_31990.
* Glycolate <=> Glyoxylate. Glycolate + Acceptor <=> Glyoxylate + Reduced acceptor (R00476, EC 1.1.99.14). Catalysed by glycolate dehydrogenase FAD-linked subunit: X265_06230, X265_32005; glycolate dehydrogenase FAD-binding subunit: X265_06235, X265_31995; glycolate dehydrogenase iron-sulfur subunit: X265_06240, X265_31990.
* Glycolate <=> Glyoxylate. Glycolate + NAD+ <=> Glyoxylate + NADH + H+ (R00717, EC 1.1.1.26). Catalysed by glyoxylate reductase: X265_00305.
* Fumarate + Acetoacetate <=> 4-Fumarylacetoacetate. Acetoacetate + Fumarate <=> 4-Fumarylacetoacetate + H2O (R01364, EC 3.7.1.2). Catalysed by fumarylacetoacetase: fahA (X265_02540).
* (S)-Malate <=> Glyoxylate. (S)-Malate + CoA <=> Acetyl-CoA + H2O + Glyoxylate (R00472, EC 2.3.3.9). Catalysed by malate synthase: X265_06790.
* Pyruvate <=> Phosphoenolpyruvate. ATP + Pyruvate <=> ADP + Phosphoenolpyruvate (R00200, EC 2.7.1.40). Catalysed by pyruvate kinase: pyk (X265_07555), pyk (X265_38625), pyk (X265_40210).
* Phosphoenolpyruvate <=> 3-Phosphonopyruvate (R00661, EC 5.4.2.9). Catalysed by phosphoenolpyruvate phosphomutase: aepX (X265_36095).
* Pyruvate <=> Acetyl-CoA. Pyruvate + CoA + NAD+ <=> Acetyl-CoA + CO2 + NADH + H+ (R00209, EC 1.2.1.104). Catalysed by pyruvate dehydrogenase E1 component subunit alpha: pdhA (X265_20510); pyruvate dehydrogenase E1 component subunit beta: X265_20505; pyruvate dehydrogenase E1 component: X265_13460, X265_26800; dihydrolipoyl dehydrogenase: X265_02025, lpdA (X265_13470), lpdA (X265_20480); pyruvate dehydrogenase E2 component (dihydrolipoyllysine-residue acetyltransferase): X265_13465, X265_20490.
* Pyruvate + Succinate semialdehyde <=> 2,4-Dihydroxyhept-2-enedioate. Succinate semialdehyde + Pyruvate <=> 2,4-Dihydroxyhept-2-enedioate (R01647, EC 4.1.2.52). Catalysed by 4-hydroxy-2-oxoheptanedioate aldolase: X265_15125, X265_26105, X265_37670.
* Succinate semialdehyde <=> Succinate. Succinate semialdehyde + NAD+ + H2O <=> Succinate + NADH + H+ (R00713, EC 1.2.1.16). Catalysed by succinate-semialdehyde dehydrogenase / glutarate-semialdehyde dehydrogenase: X265_00105, X265_06220, X265_24720, X265_38910, X265_39505.
* Succinate semialdehyde <=> Succinate. Succinate semialdehyde + NADP+ + H2O <=> Succinate + NADPH + H+ (R00714, EC 1.2.1.16, 1.2.1.79). Catalysed by succinate-semialdehyde dehydrogenase / glutarate-semialdehyde dehydrogenase: X265_00105, X265_06220, X265_24720, X265_38910, X265_39505.
* (S)-3-Hydroxybutanoyl-CoA <=> Acetoacetyl-CoA. (S)-3-Hydroxybutanoyl-CoA + NADP+ <=> Acetoacetyl-CoA + NADPH + H+ (R01976, EC 1.1.1.157). Catalysed by 3-hydroxybutyryl-CoA dehydrogenase: X265_11140, X265_12345, X265_33065.
* 4-Methylcatechol <=> 3-Methyl-cis,cis-hexadienedioate. 4-Methylcatechol + Oxygen <=> 3-Methyl-cis,cis-hexadienedioate (R05299, EC 1.13.11.1). Catalysed by catechol 1,2-dioxygenase: X265_35370.
* L-Glutamate <=> L-Glutamine. 2 L-Glutamate + NADP+ <=> L-Glutamine + 2-Oxoglutarate + NADPH + H+ (R00114, EC 1.4.1.13). Catalysed by glutamate synthase (NADPH) large chain: X265_32505, X265_36175; glutamate synthase (NADPH) small chain: gltD.
* L-Glutamate <=> 2-Oxoglutarate. L-Glutamate + NAD+ + H2O <=> 2-Oxoglutarate + Ammonia + NADH + H+ (R00243, EC 1.4.1.3). Catalysed by glutamate dehydrogenase (NAD(P)+): X265_38920, X265_39735.
* 2-Oxoglutarate <=> Succinyl-CoA. 2-Oxoglutarate + CoA + NAD+ <=> Succinyl-CoA + CO2 + NADH + H+ (R08549, EC 1.2.1.105). Catalysed by 2-oxoglutarate dehydrogenase E1 component: sucA (X265_02010); dihydrolipoyl dehydrogenase: X265_02025, lpdA; 2-oxoglutarate dehydrogenase E2 component (dihydrolipoamide succinyltransferase): X265_02015.
* 4-Aminobutanoate <=> Succinate semialdehyde. 4-Aminobutanoate + Pyruvate <=> Succinate semialdehyde + L-Alanine (R10178, EC 2.6.1.96). Catalysed by 4-aminobutyrate---pyruvate transaminase: X265_17230.
* L-Glutamate <=> L-Glutamyl-tRNA(Glu). tRNA(Glu) + L-Glutamate + ATP <=> L-Glutamyl-tRNA(Glu) + Diphosphate + AMP (R05578, EC 6.1.1.17). Catalysed by glutamyl-tRNA synthetase: X265_20695.
* (S)-4-Amino-5-oxopentanoate <=> 5-Aminolevulinate. 5-Aminolevulinate <=> (S)-4-Amino-5-oxopentanoate (R02272, EC 5.4.3.8). Catalysed by glutamate-1-semialdehyde 2,1-aminomutase: X265_10050, X265_13810.
* 5-Aminolevulinate <=> Porphobilinogen. 2 5-Aminolevulinate <=> Porphobilinogen + 2 H2O (R00036, EC 4.2.1.24). Catalysed by porphobilinogen synthase: X265_21565.
* Porphobilinogen <=> Hydroxymethylbilane. 4 Porphobilinogen + H2O <=> Hydroxymethylbilane + 4 Ammonia (R00084, EC 2.5.1.61). Catalysed by hydroxymethylbilane synthase: X265_29200.
* Hydroxymethylbilane <=> Uroporphyrinogen III. Hydroxymethylbilane <=> Uroporphyrinogen III + H2O (R03165, EC 4.2.1.75). Catalysed by uroporphyrinogen-III synthase: X265_01425, X265_13895.
* Uroporphyrinogen III <=> Precorrin 2. 2 S-Adenosyl-L-methionine + Uroporphyrinogen III <=> 2 S-Adenosyl-L-homocysteine + Precorrin 2 (R03194, EC 2.1.1.107). Catalysed by uroporphyrin-III C-methyltransferase / precorrin-2 dehydrogenase / sirohydrochlorin ferrochelatase: cobA (X265_06805); uroporphyrin-III C-methyltransferase: cobA (X265_24755).
* Precorrin 2 <=> Sirohydrochlorin. Precorrin 2 + NAD+ <=> Sirohydrochlorin + NADH + H+ (R03947, EC 1.3.1.76). Catalysed by uroporphyrin-III C-methyltransferase / precorrin-2 dehydrogenase / sirohydrochlorin ferrochelatase: cobA.
* Isocitrate <=> Glyoxylate. Isocitrate <=> Succinate + Glyoxylate (R00479, EC 4.1.3.1). Catalysed by isocitrate/methylisocitrate lyase: X265_28860.
* 3-Phospho-D-glycerate <=> 3-Phosphonooxypyruvate. 3-Phospho-D-glycerate + NAD+ <=> 3-Phosphonooxypyruvate + NADH + H+ (R01513, EC 1.1.1.95). Catalysed by D-3-phosphoglycerate dehydrogenase / 2-oxoglutarate reductase: X265_04810, X265_07845, X265_10450, X265_19610, X265_25150, X265_26360, X265_31325.
* D-Fructose 6-phosphate <=> D-Erythrose 4-phosphate. D-Fructose 6-phosphate + Orthophosphate <=> Acetyl phosphate + D-Erythrose 4-phosphate + H2O (R00761, EC 4.1.2.22). Catalysed by xylulose-5-phosphate/fructose-6-phosphate phosphoketolase: X265_28460.
* D-Ribose 5-phosphate <=> 5-Phospho-alpha-D-ribose 1-diphosphate. ATP + D-Ribose 5-phosphate <=> AMP + 5-Phospho-alpha-D-ribose 1-diphosphate (R01049, EC 2.7.6.1). Catalysed by ribose-phosphate pyrophosphokinase: X265_25425, X265_31580.
* D-Lysine <=> 6-Amino-2-oxohexanoate. D-Lysine + 2-Oxo acid <=> 6-Amino-2-oxohexanoate + D-Amino acid (R02851, EC 2.6.1.21). Catalysed by D-alanine transaminase: X265_32215.
* L-Serine <=> O-Acetyl-L-serine. L-Serine + Acetyl-CoA <=> O-Acetyl-L-serine + CoA (R00586, EC 2.3.1.30). Catalysed by serine O-acetyltransferase: X265_13030, cysE (X265_15730).
* Hydrogen sulfide + O-Acetyl-L-serine <=> Acetate + L-Cysteine. O-Acetyl-L-serine + Hydrogen sulfide <=> L-Cysteine + Acetate (R00897, EC 2.5.1.47). Catalysed by cysteine synthase: X265_02795, X265_04710, cysK (X265_12500), X265_18970, cysK (X265_20005).
* L-Serine <=> 5,10-Methylenetetrahydromethanopterin. L-Serine + 5,6,7,8-Tetrahydromethanopterin <=> 5,10-Methylenetetrahydromethanopterin + Glycine + H2O (R09099, EC 2.1.2.1). Catalysed by glycine hydroxymethyltransferase: glyA.
* 2-Phospho-D-glycerate <=> 3-Phospho-D-glycerate (R01518, EC 5.4.2.11). Catalysed by 2,3-bisphosphoglycerate-dependent phosphoglycerate mutase: X265_00780.
* alpha-D-Glucose 6-phosphate <=> beta-D-Fructose 6-phosphate (R02740, EC 5.3.1.9). Catalysed by transaldolase / glucose-6-phosphate isomerase: X265_09455.
* Toluate <=> cis-1,2-Dihydroxy-4-methylcyclohexa-3,5-diene-1-carboxylate. Toluate + Oxygen + NADPH + H+ <=> cis-1,2-Dihydroxy-4-methylcyclohexa-3,5-diene-1-carboxylate + NADP+ (R05291, EC 1.14.12.-). Catalysed by benzoate/toluate 1,2-dioxygenase subunit alpha: X265_06285; benzoate/toluate 1,2-dioxygenase subunit beta: X265_06290.
* Homogentisate <=> 4-Maleylacetoacetate. Homogentisate + Oxygen <=> 4-Maleylacetoacetate (R02519, EC 1.13.11.5). Catalysed by homogentisate 1,2-dioxygenase: X265_02535.
* 4-Maleylacetoacetate <=> 4-Fumarylacetoacetate (R03181, EC 5.2.1.2). Catalysed by maleylacetoacetate isomerase: maiA (X265_03870).
* Benzene-1,2,4-triol <=> 2-Maleylacetate. Benzene-1,2,4-triol + Oxygen <=> 2-Maleylacetate (R03891, EC 1.13.11.37). Catalysed by hydroxyquinol 1,2-dioxygenase: X265_19900, X265_26860.
* Benzene-1,2,4-triol <=> 3-Hydroxy-cis,cis-muconate. Benzene-1,2,4-triol + Oxygen <=> 3-Hydroxy-cis,cis-muconate (R04061, EC 1.13.11.37). Catalysed by hydroxyquinol 1,2-dioxygenase: X265_19900, X265_26860.
* 2,5-Dihydroxybenzoate <=> Maleylpyruvate. 2,5-Dihydroxybenzoate + Oxygen <=> Maleylpyruvate (R02656, EC 1.13.11.4). Catalysed by gentisate 1,2-dioxygenase: gtdA (X265_03865), X265_37735.
* 3-Fumarylpyruvate <=> Fumarate + Pyruvate. 3-Fumarylpyruvate + H2O <=> Fumarate + Pyruvate (R01085, EC 3.7.1.20). Catalysed by fumarylpyruvate hydrolase: X265_09210, X265_14015.
* 4-Hydroxybenzoate <=> Phenol. 4-Hydroxybenzoate <=> Phenol + CO2 (R01238, EC 4.1.1.61). Catalysed by flavin prenyltransferase: X265_16150, X265_32350.
* Phenol <=> Catechol. Phenol + Oxygen + NADPH + H+ <=> Catechol + NADP+ + H2O (R00815, EC 1.14.13.7). Catalysed by phenol 2-monooxygenase (NADPH): X265_17740.
* 3,4-Dihydroxybenzoate <=> 3-Carboxy-cis,cis-muconate. 3,4-Dihydroxybenzoate + Oxygen <=> 3-Carboxy-cis,cis-muconate (R01631, EC 1.13.11.3). Catalysed by protocatechuate 3,4-dioxygenase, alpha subunit: pcaG (X265_29535), pcaG (X265_35360); protocatechuate 3,4-dioxygenase, beta subunit: pcaH (X265_29540), pcaH (X265_35365).
* Formate <=> CO2. Formate + NAD+ <=> H+ + CO2 + NADH (R00519, EC 1.17.1.9). Catalysed by formate dehydrogenase major subunit: X265_25325, X265_29595; formate dehydrogenase iron-sulfur subunit: X265_25320; formate dehydrogenase subunit delta: X265_25335; formate dehydrogenase subunit gamma: X265_25315; formate dehydrogenase beta subunit: X265_29600.
* 4-Hydroxybenzoate <=> 3,4-Dihydroxybenzoate. 4-Hydroxybenzoate + Oxygen + NADPH + H+ <=> 3,4-Dihydroxybenzoate + NADP+ + H2O (R01298, EC 1.14.13.2). Catalysed by p-hydroxybenzoate 3-monooxygenase: pobA (X265_29520), pobA (X265_33245).
* 4-Hydroxybenzoate <=> 4-Hydroxybenzoyl-CoA. ATP + 4-Hydroxybenzoate + CoA <=> AMP + Diphosphate + 4-Hydroxybenzoyl-CoA (R01300, EC 6.2.1.27). Catalysed by 4-hydroxybenzoate-CoA ligase: X265_34650.
* Benzoyl-CoA <=> 2,3-Epoxy-2,3-dihydrobenzoyl-CoA. Benzoyl-CoA + NADPH + H+ + Oxygen <=> 2,3-Epoxy-2,3-dihydrobenzoyl-CoA + NADP+ + H2O (R09555, EC 1.14.13.208). Catalysed by benzoyl-CoA 2,3-epoxidase subunit B: boxB (X265_34635).
* 4-Hydroxybenzoate <=> 4-Hydroxybenzoyl-CoA. 4-Hydroxybenzoyl-CoA + H2O <=> 4-Hydroxybenzoate + CoA (R01301, EC 3.1.2.23). Catalysed by 4-hydroxybenzoyl-CoA thioesterase: X265_33290.
* Benzoate <=> Benzoyl-CoA. ATP + Benzoate + CoA <=> AMP + Diphosphate + Benzoyl-CoA (R01422, EC 6.2.1.25). Catalysed by 4-hydroxybenzoate-CoA ligase: X265_34650.
* Benzoate <=> (1R,6S)-1,6-Dihydroxycyclohexa-2,4-diene-1-carboxylate. Benzoate + NADPH + H+ + Oxygen <=> (1R,6S)-1,6-Dihydroxycyclohexa-2,4-diene-1-carboxylate + NADP+ (R05622, EC 1.14.12.10). Catalysed by benzoate/toluate 1,2-dioxygenase subunit alpha: X265_06285; benzoate/toluate 1,2-dioxygenase subunit beta: X265_06290.
* 2,3-Dihydroxytoluene <=> 2-Hydroxy-6-keto-2,4-heptadienoate. 2,3-Dihydroxytoluene + Oxygen <=> 2-Hydroxy-6-keto-2,4-heptadienoate (R04089, EC 1.13.11.2). Catalysed by catechol 2,3-dioxygenase: X265_39605; catechol 2,3-dioxygenase: X265_34940.
* 6-Hydroxynicotinate <=> 6-Oxo-1,4,5,6-tetrahydronicotinate. 6-Hydroxynicotinate + Reduced ferredoxin <=> 6-Oxo-1,4,5,6-tetrahydronicotinate + Oxidized ferredoxin (R03164, EC 1.3.7.1). Catalysed by 6-hydroxynicotinate reductase: X265_24200.
* 6-Oxo-1,4,5,6-tetrahydronicotinate <=> 2-Formylglutarate. 6-Oxo-1,4,5,6-tetrahydronicotinate + 2 H2O <=> 2-Formylglutarate + Ammonia (R07984, EC 3.5.2.18). Catalysed by enamidase: X265_24160.
* Formaldehyde <=> S-(Hydroxymethyl)glutathione. Glutathione + Formaldehyde <=> S-(Hydroxymethyl)glutathione (R06982, EC 4.4.1.22). Catalysed by S-(hydroxymethyl)glutathione synthase: gfa (X265_11175).
* S-(Hydroxymethyl)glutathione <=> S-Formylglutathione. S-(Hydroxymethyl)glutathione + NAD+ <=> S-Formylglutathione + NADH + H+ (R06983, EC 1.1.1.284). Catalysed by S-(hydroxymethyl)glutathione dehydrogenase / alcohol dehydrogenase: X265_11180, X265_33580.
* S-Formylglutathione <=> Formate. S-Formylglutathione + H2O <=> Formate + Glutathione (R00527, EC 3.1.2.12). Catalysed by S-formylglutathione hydrolase: fghA (X265_11325).
* 3-Cresol <=> 2,3-Dihydroxytoluene. 3-Cresol + Oxygen + NADPH + H+ <=> 2,3-Dihydroxytoluene + NADP+ + H2O (R03566, EC 1.14.13.7). Catalysed by phenol 2-monooxygenase (NADPH): X265_17740.
* 3-Hydroxybenzaldehyde <=> 3-Hydroxybenzoate. 3-Hydroxybenzaldehyde + NAD+ + H2O <=> 3-Hydroxybenzoate + NADH + H+ (R07667, EC 1.2.1.28). Catalysed by benzaldehyde dehydrogenase (NAD): X265_29055, X265_37875.
* 4-Hydroxybenzaldehyde <=> 4-Hydroxybenzoate. 4-Hydroxybenzaldehyde + NAD+ + H2O <=> 4-Hydroxybenzoate + NADH + H+ (R01293, EC 1.2.1.28). Catalysed by benzaldehyde dehydrogenase (NAD): X265_29055, X265_37875.
* D-Gluconic acid <=> 6-Phospho-D-gluconate. ATP + D-Gluconic acid <=> ADP + 6-Phospho-D-gluconate (R01737, EC 2.7.1.12). Catalysed by gluconokinase: X265_09435.
* D-Gluconic acid <=> 2-Keto-D-gluconic acid. D-Gluconic acid + FAD <=> 2-Keto-D-gluconic acid + FADH2 (R01741, EC 1.1.99.3). Catalysed by gluconate 2-dehydrogenase alpha chain: X265_23185; gluconate 2-dehydrogenase gamma chain: X265_23180.
* 2-Dehydro-3-deoxy-D-gluconate <=> (4S)-4,6-Dihydroxy-2,5-dioxohexanoate. 2-Dehydro-3-deoxy-D-gluconate + NAD+ <=> (4S)-4,6-Dihydroxy-2,5-dioxohexanoate + NADH + H+ (R01542, EC 1.1.1.127). Catalysed by 2-dehydro-3-deoxy-D-gluconate 5-dehydrogenase: X265_18265.
* L-Aspartate 4-semialdehyde <=> (2S,4S)-4-Hydroxy-2,3,4,5-tetrahydrodipicolinate. L-Aspartate 4-semialdehyde + Pyruvate <=> (2S,4S)-4-Hydroxy-2,3,4,5-tetrahydrodipicolinate + H2O (R10147, EC 4.3.3.7). Catalysed by 4-hydroxy-tetrahydrodipicolinate synthase: X265_04755, X265_21435, X265_21695, X265_22535, X265_30610, X265_31240.
* 2-Oxohept-3-enedioate <=> 2,4-Dihydroxyhept-2-enedioate. 2-Oxohept-3-enedioate + H2O <=> 2,4-Dihydroxyhept-2-enedioate (R04132, EC 4.2.1.-). Catalysed by 2-oxo-hept-3-ene-1,7-dioate hydratase: hpaH (X265_04970), hpaH (X265_26115).
* Pimeloyl-CoA <=> 6-Carboxyhex-2-enoyl-CoA. Pimeloyl-CoA + NAD+ <=> 6-Carboxyhex-2-enoyl-CoA + NADH + H+ (R05311, EC 1.3.1.62). Catalysed by pimeloyl-CoA dehydrogenase large subunit: pimC (X265_06465); pimeloyl-CoA dehydrogenase small subunit: pimD (X265_06470).
* 3-Hydroxypimeloyl-CoA <=> 3-Oxopimeloyl-CoA. 3-Hydroxypimeloyl-CoA + NAD+ <=> 3-Oxopimeloyl-CoA + NADH + H+ (R05305, EC 1.1.1.35). Catalysed by 3-hydroxyacyl-CoA dehydrogenase / enoyl-CoA hydratase / 3-hydroxybutyryl-CoA epimerase: X265_28985, X265_34095; 3-hydroxyacyl-CoA dehydrogenase: X265_06450.
* Xanthine <=> Urate. Xanthine + NAD+ + H2O <=> Urate + NADH + H+ (R02103, EC 1.17.1.4). Catalysed by xanthine dehydrogenase YagR molybdenum-binding subunit: X265_29115, X265_29980; xanthine dehydrogenase YagS FAD-binding subunit: X265_29120, X265_29985; xanthine dehydrogenase YagT iron-sulfur-binding subunit: X265_29125, X265_29990.
* (S)-Allantoin <=> Allantoate. (S)-Allantoin + H2O <=> Allantoate (R02425, EC 3.5.2.5). Catalysed by allantoinase: puuE (X265_11670).
* Urea <=> HCO3- + Ammonia. Urea + 2 H2O <=> HCO3- + 2 Ammonia (R13420, EC 3.5.1.5). Catalysed by urease subunit alpha: ureC (X265_06710); urease subunit beta: X265_06700; urease subunit gamma: X265_06695.
* Ammonia <=> L-Glutamine. ATP + L-Glutamate + Ammonia <=> ADP + Orthophosphate + L-Glutamine (R00253, EC 6.3.1.2). Catalysed by glutamine synthetase: X265_17435, glnA (X265_21260), X265_34680.
* (S)-Ureidoglycine <=> (S)-Ureidoglycolate. (S)-Ureidoglycine + H2O <=> (S)-Ureidoglycolate + Ammonia (R05554, EC 3.5.3.26). Catalysed by (S)-ureidoglycine aminohydrolase: X265_05375.
* (S)-Allantoin <=> (R)(-)-Allantoin (R03925, EC 5.1.99.3). Catalysed by allantoin racemase: X265_15785.
* Acrylic acid <=> Propenoyl-CoA. Acetyl-CoA + Acrylic acid <=> Acetate + Propenoyl-CoA (R05509, EC 2.8.3.12). Catalysed by glutaconate CoA-transferase, subunit A: X265_05450; glutaconate CoA-transferase, subunit B: X265_05445.
* Acrylic acid <=> Acrylamide. Acrylic acid + Ammonia <=> Acrylamide + H2O (R05551, EC 3.5.1.4). Catalysed by amidase: X265_02760, X265_02960, X265_04095, X265_09575, X265_12270, X265_16645, X265_18040, X265_26380, X265_30665, X265_33570, X265_36360, X265_40290.
* Acrylamide <=> Acrylonitrile. Acrylamide <=> Acrylonitrile + H2O (R05379, EC 4.2.1.84). Catalysed by nitrile hydratase subunit alpha: nthA (X265_19195); nitrile hydratase subunit beta: nthB (X265_19190).
* 3'-Phosphoadenylyl sulfate <=> Adenylyl sulfate. 3'-Phosphoadenylyl sulfate + H2O <=> Adenylyl sulfate + Orthophosphate (R00508, EC 3.1.3.7). Catalysed by 3'(2'), 5'-bisphosphate nucleotidase: X265_30150.
* Sulfite <=> Sulfate. Sulfite + H2O + 2 Ferricytochrome c <=> Sulfate + 2 Ferrocytochrome c + 2 H+ (R00528, EC 1.8.2.1). Catalysed by sulfite dehydrogenase (cytochrome) subunit B: X265_30525; sulfite dehydrogenase (cytochrome) subunit A: X265_30520.
* O-Succinyl-L-homoserine + Hydrogen sulfide <=> L-Homocysteine + Succinate (R01288, EC 2.5.1.-). Catalysed by O-succinylhomoserine sulfhydrylase: X265_34510.
* Hydrogen sulfide <=> Polysulfide. n Hydrogen sulfide + n Quinone <=> Polysulfide + n Hydroquinone (R10152, EC 1.8.5.4). Catalysed by sulfide:quinone oxidoreductase: X265_14750.
* 3-Oxoadipate <=> 2-Maleylacetate. 3-Oxoadipate + NAD+ <=> 2-Maleylacetate + NADH + H+ (R02988, EC 1.3.1.32). Catalysed by maleylacetate reductase: X265_19885, X265_35070.
* 3-Oxoadipate <=> 2-Maleylacetate. 3-Oxoadipate + NADP+ <=> 2-Maleylacetate + NADPH + H+ (R02989, EC 1.3.1.32). Catalysed by maleylacetate reductase: X265_19885, X265_35070.
* Methanethiol <=> Dimethyl sulfide. S-Adenosyl-L-methionine + Methanethiol <=> S-Adenosyl-L-homocysteine + Dimethyl sulfide (R11546, EC 2.1.1.334). Catalysed by methanethiol S-methyltransferase: X265_14955, X265_33805.
* Anthranilate <=> Anthraniloyl-CoA. ATP + Anthranilate + CoA <=> AMP + Diphosphate + Anthraniloyl-CoA (R00982, EC 6.2.1.32). Catalysed by 2-aminobenzoate-CoA ligase: X265_12405.
* Anthraniloyl-CoA <=> 2-Amino-5-oxocyclohex-1-enecarbonyl-CoA. Anthraniloyl-CoA + Oxygen + 2 NADH + 2 H+ <=> 2-Amino-5-oxocyclohex-1-enecarbonyl-CoA + H2O + 2 NAD+ (R03998, EC 1.14.13.40). Catalysed by anthraniloyl-CoA monooxygenase: X265_12380.
* Anthraniloyl-CoA <=> 2-Amino-5-oxocyclohex-1-enecarbonyl-CoA. Anthraniloyl-CoA + Oxygen + 2 NADPH + 2 H+ <=> 2-Amino-5-oxocyclohex-1-enecarbonyl-CoA + H2O + 2 NADP+ (R03999, EC 1.14.13.40). Catalysed by anthraniloyl-CoA monooxygenase: X265_12380.
* Nitrogen <=> Ammonia. 16 ATP + Nitrogen + 8 Reduced ferredoxin + 8 H+ + 16 H2O <=> 16 Orthophosphate + 16 ADP + 8 Oxidized ferredoxin + 2 Ammonia + Hydrogen (R05185, EC 1.18.6.1). Catalysed by nitrogenase molybdenum-iron protein alpha chain: nifD; nitrogenase iron protein NifH: nifH; nitrogenase molybdenum-iron protein beta chain: nifK.
* Thiosulfate <=> Sulfite. Thiosulfate + Cyanide ion <=> Sulfite + Thiocyanate (R01931, EC 2.8.1.1). Catalysed by thiosulfate/3-mercaptopyruvate sulfurtransferase: X265_09750, X265_14980, X265_28250.
* Parapyruvate <=> Pyruvate. Parapyruvate <=> 2 Pyruvate (R00008, EC 4.1.3.17). Catalysed by 4-hydroxy-4-methyl-2-oxoglutarate aldolase: ligK (X265_24080), X265_38995.
* D-Glucose 1-phosphate <=> UDP-glucose. UTP + D-Glucose 1-phosphate <=> Diphosphate + UDP-glucose (R00289, EC 2.7.7.9). Catalysed by UTP--glucose-1-phosphate uridylyltransferase: X265_06920.
* UDP-glucose <=> UDP-glucuronate. UDP-glucose + H2O + 2 NAD+ <=> UDP-glucuronate + 2 NADH + 2 H+ (R00286, EC 1.1.1.22). Catalysed by UDPglucose 6-dehydrogenase: X265_04385, X265_29255.
* 4-Carboxy-4-hydroxy-2-oxoadipate <=> Pyruvate + Oxaloacetate. 4-Carboxy-4-hydroxy-2-oxoadipate <=> Oxaloacetate + Pyruvate (R00350, EC 4.1.3.17). Catalysed by 4-hydroxy-4-methyl-2-oxoglutarate aldolase: ligK, X265_38995.
* O-Phospho-L-serine <=> L-Serine. O-Phospho-L-serine + H2O <=> L-Serine + Orthophosphate (R00582, EC 3.1.3.3). Catalysed by phosphoserine phosphatase: serB (X265_10640).
* Ethanol <=> Acetaldehyde. Ethanol + NAD+ <=> Acetaldehyde + NADH + H+ (R00754, EC 1.1.1.1). Catalysed by S-(hydroxymethyl)glutathione dehydrogenase / alcohol dehydrogenase: X265_11180, X265_33580; alcohol dehydrogenase, propanol-preferring: X265_12435, X265_15360, X265_17080, X265_26940.
* D-Fructose 1-phosphate <=> Glycerone phosphate. D-Fructose 1-phosphate <=> Glycerone phosphate + D-Glyceraldehyde (R02568, EC 4.1.2.13). Catalysed by fructose-bisphosphate aldolase, class I: X265_07035; fructose-bisphosphate aldolase, class II: X265_07040, X265_28115.
* D-Glucose 1-phosphate <=> alpha-D-Glucose. D-Glucose 1-phosphate + H2O <=> alpha-D-Glucose + Orthophosphate (R00947, EC 3.1.3.10). Catalysed by glucose-1-phosphatase: X265_20640.
* alpha-D-Glucose <=> beta-D-Glucose (R01602, EC 5.1.3.3). Catalysed by aldose 1-epimerase: X265_25015, X265_38010.
* beta-D-Glucose <=> D-Glucono-1,5-lactone. beta-D-Glucose + NAD+ <=> D-Glucono-1,5-lactone + NADH + H+ (R01520, EC 1.1.1.47). Catalysed by glucose 1-dehydrogenase: X265_03385, X265_07285.
* D-Glucono-1,5-lactone <=> D-Gluconic acid. D-Glucono-1,5-lactone + H2O <=> D-Gluconic acid (R01519, EC 3.1.1.17). Catalysed by gluconolactonase: X265_08615, X265_09715, X265_10925, X265_10965, X265_26185, X265_26790, X265_26825, X265_38685, X265_38970.
* beta-D-Glucose <=> D-Glucono-1,5-lactone. beta-D-Glucose + NADP+ <=> D-Glucono-1,5-lactone + NADPH + H+ (R01521, EC 1.1.1.47). Catalysed by glucose 1-dehydrogenase: X265_03385, X265_07285.
* beta-D-Glucose <=> beta-D-Glucose 6-phosphate. ATP + beta-D-Glucose <=> ADP + beta-D-Glucose 6-phosphate (R01600, EC 2.7.1.2). Catalysed by glucokinase: glk (X265_19570), glk (X265_27610).
* alpha-D-Glucose <=> alpha-D-Glucose 6-phosphate. ATP + alpha-D-Glucose <=> ADP + alpha-D-Glucose 6-phosphate (R01786, EC 2.7.1.2). Catalysed by glucokinase: glk.
* D-Glucose 1-phosphate <=> alpha-D-Glucose 6-phosphate (R00959, EC 5.4.2.2). Catalysed by phosphoglucomutase: X265_29235; phosphomannomutase / phosphoglucomutase: X265_04400.
* 4-Methoxybenzoate <=> 4-Hydroxybenzoate. 4-Methoxybenzoate + Reduced acceptor + Oxygen <=> 4-Hydroxybenzoate + Formaldehyde + Acceptor + H2O (R01306, EC 1.14.99.15). Catalysed by 4-methoxybenzoate monooxygenase (O-demethylating): X265_34795, X265_38440.
* Benzoyl phosphate <=> Benzoate. Benzoyl phosphate + H2O <=> Benzoate + Orthophosphate (R01421, EC 3.6.1.7). Catalysed by acylphosphatase: X265_22210.
* Pyridoxamine <=> Pyridoxal. Pyridoxamine + H2O + Oxygen <=> Pyridoxal + Ammonia + Hydrogen peroxide (R01710, EC 1.4.3.5). Catalysed by pyridoxamine 5'-phosphate oxidase: pdxH (X265_27795).
* Pyridoxine <=> Pyridoxal. Pyridoxine + Oxygen <=> Pyridoxal + Hydrogen peroxide (R01711, EC 1.4.3.5). Catalysed by pyridoxamine 5'-phosphate oxidase: pdxH.
* L-Homoserine <=> O-Phospho-L-homoserine. ATP + L-Homoserine <=> ADP + O-Phospho-L-homoserine (R01771, EC 2.7.1.39). Catalysed by homoserine kinase type II: X265_05565.
* O-Phospho-L-homoserine <=> L-Threonine. O-Phospho-L-homoserine + H2O <=> L-Threonine + Orthophosphate (R01466, EC 4.2.3.1). Catalysed by threonine synthase: X265_20475, X265_30410, X265_33985.
* L-Threonine <=> Glycine. L-Threonine <=> Glycine + Acetaldehyde (R00751, EC 4.1.2.48). Catalysed by threonine aldolase: X265_15110.
* L-Homoserine <=> L-Aspartate 4-semialdehyde. L-Homoserine + NAD+ <=> L-Aspartate 4-semialdehyde + NADH + H+ (R01773, EC 1.1.1.3). Catalysed by homoserine dehydrogenase: X265_18325.
* L-Homoserine <=> L-Aspartate 4-semialdehyde. L-Homoserine + NADP+ <=> L-Aspartate 4-semialdehyde + NADPH + H+ (R01775, EC 1.1.1.3). Catalysed by homoserine dehydrogenase: X265_18325.

The pathway described above: Microbial metabolism in diverse environments - Bradyrhizobium guangdongense
KEGG pathway bgq01120
